One subsystem of Path2Models BMID000000141279, a genome-scale metabolic model of Melissococcus plutonius (strain DAT561): 7 reactions and 6 genes.
The model assigns no subsystems; reactions are grouped by the KEGG pathway of their KEGG reaction, so a group may be only a fragment of its pathway. Arrows are two-way because the pipeline did not curate directions.

- H(+) + CoA + (3S)-3-hydroxy-3-methylglutaryl-CoA(5-) <=> acetoacetyl-CoA(4-) + H2O + acetyl-CoA(4-) in the intracellular. acetyl-CoA:acetoacetyl-CoA C-acetyltransferase (thioester-hydrolysing, carboxymethyl-forming) (EC 2.3.3.10, 4.1.3.5), encoded by MPD5_1719.
- 3-methyl-2-oxobutanoate + L-glutamate <=> L-valine zwitterion + 2-oxoglutarate in the intracellular. L-Valine:2-oxoglutarate aminotransferase (EC 2.6.1.42, 2.6.1.6), encoded by MPD5_0977.
- H(+) + NADH(2-) + NH4(+) + 3-methyl-2-oxobutanoate <=> L-valine zwitterion + H2O + NAD(+) in the intracellular. L-Valine:NAD+ oxidoreductase(deaminating) (EC 1.4.1.23, 1.4.1.9), encoded by MPD5_0977.
- H(+) + NADH(2-) + Enzyme N6-(lipoyl)lysine <=> dihydrolipoylprotein + NAD(+) in the intracellular. enzyme N6-(dihydrolipoyl)lysine:NAD+ oxidoreductase (EC 1.8.1.4), encoded by MPD5_0995 or MPD5_0996 or MPD5_0997 or MPD5_0998.
- dihydrolipoylprotein + 2-methylbutanoyl-CoA <=> CoA + [Dihydrolipoyllysine-residue (2-methylpropanoyl)transferase] S-(2-methylbutanoyl)dihydrolipoyllysine in the intracellular. (S)-2-methylbutanoyl-CoA:enzyme N6-(dihydrolipoyl)lysine S-(2-methylbutanoyl)transferase (EC 2.3.1.168), encoded by MPD5_0995.
- H(+) + [Dihydrolipoyllysine-residue (2-methylpropanoyl)transferase] S-(2-methylbutanoyl)dihydrolipoyllysine + Thiamine diphosphate <=> 2-Methyl-1-hydroxybutyl-TPP + Enzyme N6-(lipoyl)lysine in the intracellular. R07604 (EC 1.2.4.4), encoded by MPD5_0995.
- 2 H(+) + (S)-3-methyl-2-oxovalerate + Thiamine diphosphate <=> CO(2) + 2-Methyl-1-hydroxybutyl-TPP in the intracellular. R07603 (EC 1.2.4.4), encoded by MPD5_0995.

Subsystem: Valine, leucine and isoleucine degradation